One subsystem of AGORA2 Streptococcus agalactiae GB00893, a genome-scale metabolic model of Streptococcus agalactiae GB00893, version 2.01: 23 reactions and 28 genes.

- Acetyl-CoA + L-homoserine <=> O-Acetyl-L-homoserine + CoA in the cytosol. homoserine O-trans-acetylase (EC 2.3.1.31), no gene assigned.
- O-Acetyl-L-homoserine + Reduced thioredoxin + thiosulfate(2-) <=> Acetate + H+ + L-homocysteine + Sulfite + Oxidized thioredoxin in the cytosol. O-Acetyl-L-homoserine acetate-lyase (EC 2.5.1.49), no gene assigned.
- O-Acetyl-L-serine + Reduced thioredoxin + thiosulfate(2-) <=> Acetate + L-cysteine + H+ + Sulfite + Oxidized thioredoxin in the cytosol. cysteine synthase (Thiosulfate) (EC 2.5.1.47), encoded by SAG0348_RS118725.
- L-cysteine + H2O => Hydrogen sulfide + Ammonium + Pyruvate in the cytosol. Cysteine Desulfhydrase (EC 4.4.1.1), encoded by SAG0348_RS117285 or WP_000568316.1.
- O-Acetyl-L-serine + Hydrogen sulfide => Acetate + L-cysteine + H+ in the cytosol. cysteine synthase (EC 2.5.1.47), encoded by 1154939.3.479_5.peg.
- 3-Sulfolactate <=> H+ + Pyruvate + Sulfite in the cytosol. 3-sulfolactate bisulfite-lyase, encoded by SAG0348_RS119530 or gloA [WP_001116199.1].
- 3-mercaptopyruvate + Sulfite => Pyruvate + thiosulfate(2-) in the cytosol. 3-Mercaptopyruvate:Cyanide Sulfurtransferase (EC 2.8.1.2), encoded by SAG0348_RS114130.
- L-Methionine Sulfoxide + Reduced thioredoxin <=> H2O + L-methionine + Oxidized thioredoxin in the cytosol. L-methionine-S-oxide reductase, reversible (EC 1.8.4.13, 1.8.4.14), encoded by SAG0348_RS119660.
- ATP + H2O + L-methionine => S-Adenosyl-L-methionine + phosphate + Diphosphate in the cytosol. Methionine Adenosyltransferase (EC 2.5.1.6), encoded by SAG0348_RS116435.
- 5 Methyltetrahydropteroyltri L glutamate + S-Adenosyl-L-homocysteine + H+ <=> S-Adenosyl-L-methionine + Tetrahydropteroyltri L glutamate in the cytosol. Methyltransferase (EC 2.1.1.-), encoded by SAG0348_RS120295 or WP_000241559.1.
- 3 S-Adenosyl-L-methionine <=> 3 5-Methylthioadenosine + 4 H+ + Nicotianamine in the cytosol. S-adenosyl-L-methionine:S-adenosyl-L-methionine 3-amino-3-carboxypropyltransferase, encoded by SAG0348_RS118725.
- S-Adenosyl-L-methionine + L-homocysteine => S-Adenosyl-L-homocysteine + H+ + L-methionine in the cytosol. homocysteine S-methyltransferase (EC 2.1.1.10), encoded by 1154939.3.5.peg.
- S-Adenosyl-L-homocysteine + H2O <=> Adenosine + L-homocysteine in the cytosol. Adenosylhomocysteinase (EC 3.3.1.1), encoded by WP_000128173.1 or SAG0348_RS113655 or WP_000158740.1.
- L-homocysteine + L-serine => L-cystathionine + H2O in the cytosol. Cystathionine Beta-Synthase (EC 4.2.1.22), encoded by 1154939.3.479_5.peg.
- L-homocysteine + S-Methyl-L-methionine => H+ + 2 L-methionine in the cytosol. Homocysteine Methyltransferase (EC 2.1.1.10), encoded by SAG0348_RS120915 or WP_000532326.1.
- 5-Methyltetrahydrofolate + L-homocysteine <=> H+ + L-methionine + 5,6,7,8-Tetrahydrofolate in the cytosol. 5-MethyltetrahydrofolateL-homocysteine S-methyltransferase (EC 2.1.1.13), no gene assigned.
- 5 Methyltetrahydropteroyltri L glutamate + L-homocysteine => L-methionine + Tetrahydropteroyltri L glutamate in the cytosol. 5 methyltetrahydropteroyltriglutamate homocysteine S methyltransferase (EC 2.1.1.14), encoded by 1154939.3.145_18.peg.
- S-Adenosyl-L-homocysteine + H2O <=> Adenine + S-Ribosyl-L-homocysteine in the cytosol. S-adenosylhomocysteine nucleosidase reversible (EC 3.2.2.9), encoded by SAG0348_RS120455 and SAG0348_RS120455.
- S-Ribosyl-L-homocysteine => 4,5-dihydroxy-2,3-pentanedione + L-homocysteine in the cytosol. S-ribosylhomocysteine cleavage enzyme (EC 4.4.1.21), encoded by WP_000159885.1 or SAG0348_RS118585.
- 3-Mercaptolactate + NAD+ <=> H+ + 3-mercaptopyruvate + NADH in the cytosol. 3-Mercaptolactate:NAD+ Oxidoreductase (EC 1.1.1.27), encoded by WP_000197055.1 or SAG0348_RS120140 or QOR44_RS04470 [WP_000127487.1] or SAG0348_RS117000.
- hydrogen cyanide + 3-mercaptopyruvate => H+ + Pyruvate + thiocyanate in the cytosol. 3-Mercaptopyruvate Sulfurtransferase (EC 2.8.1.2), encoded by SAG0348_RS114130.
- Acetyl-CoA + L-serine => O-Acetyl-L-serine + CoA in the cytosol. Serine acetyltransferase (EC 2.3.1.30), encoded by 1154939.3.434_1.peg.
- L-serine => Ammonium + Pyruvate in the cytosol. L-Serine Ammonia-Lyase Ec:4.3.1.17, encoded by SAG0348_RS115545 and SAG0348_RS115540.

Subsystem: Methionine and cysteine metabolism